GCF_000203855.3_ASM20385v3_genomic (zimmmermann-kogadeeva-group/GEMsembler): glucosinolate biosynthesis from hexahomomethionine
Organism: an organism or community that the file does not name
7 reactions and 6 genes.

1. L-Cysteine hydrogen-sulfide-lyase (deaminating; pyruvate-forming), EC 4.4.1.13, 4.4.1.6, 4.4.1.8
   H2O + L-Cysteine → H+ + Pyruvate + NH3 + H2S  (cytosol)
   Genes: NC_004567.2_2447053_2445860 or NC_004567.2_3133074_3131914 or NC_004567.2_230756_229623 or NC_004567.2_2568684_2567560 or NC_004567.2_2346458_2345367 or NC_004567.2_2264337_2263063

2. L-Cystine L-Cysteine-lyase (deaminating), EC 4.4.1.13, 4.4.1.6, 4.4.1.8
   H2O + L-Cystine ⇌ Pyruvate + NH3 + Thiocysteine  (cytosol)
   Genes: NC_004567.2_2447053_2445860 or NC_004567.2_3133074_3131914 or NC_004567.2_230756_229623 or NC_004567.2_2568684_2567560 or NC_004567.2_2346458_2345367 or NC_004567.2_2264337_2263063

3. Cystathionine L-homocysteine-lyase (deaminating), EC 4.4.1.13, 4.4.1.6, 4.4.1.8
   H2O + Cystathionine → Pyruvate + NH3 + Homocysteine  (cytosol)
   Genes: NC_004567.2_2447053_2445860 or NC_004567.2_3133074_3131914 or NC_004567.2_230756_229623 or NC_004567.2_2568684_2567560 or NC_004567.2_2346458_2345367 or NC_004567.2_2264337_2263063

4. Selenocystathionine L-homocysteine-lyase (deaminating), EC 4.4.1.13, 4.4.1.6, 4.4.1.8
   H2O + Selenocystathionine → Pyruvate + NH3 + Selenohomocysteine  (cytosol)
   Genes: NC_004567.2_2447053_2445860 or NC_004567.2_3133074_3131914 or NC_004567.2_230756_229623 or NC_004567.2_2568684_2567560 or NC_004567.2_2346458_2345367 or NC_004567.2_2264337_2263063

5. S-Alkyl-L-cysteine alkylthiol-lyase (deaminating), EC 4.4.1.13, 4.4.1.6, 4.4.1.8
   H2O + H+ + S-Alkyl-L-cysteine → Pyruvate + NH3 + Alkyl thiol  (cytosol)
   Genes: NC_004567.2_2447053_2445860 or NC_004567.2_3133074_3131914 or NC_004567.2_230756_229623 or NC_004567.2_2568684_2567560 or NC_004567.2_2346458_2345367 or NC_004567.2_2264337_2263063

6. RS-CH2-CH(NH3+)COO- thiol-lyase (deaminating), EC 4.4.1.13, 4.4.1.6, 4.4.1.8
   H2O + H+ + S-Aryl-L-cysteine → Pyruvate + NH3 + RSH  (cytosol)
   Genes: NC_004567.2_2447053_2445860 or NC_004567.2_3133074_3131914 or NC_004567.2_230756_229623 or NC_004567.2_2568684_2567560 or NC_004567.2_2346458_2345367 or NC_004567.2_2264337_2263063

7. L-cystathionine L-homocysteine-lyase (deaminating; pyruvate-forming), EC 4.4.1.13, 4.4.1.6, 4.4.1.8
   H2O + (2R)-2-azaniumyl-4-{[(2R)-2-azaniumyl-2-carboxylatoethyl]sulfanyl}butanoate → Pyruvate + NH3 + Homocysteine  (cytosol)
   Genes: NC_004567.2_2447053_2445860 or NC_004567.2_3133074_3131914 or NC_004567.2_230756_229623 or NC_004567.2_2568684_2567560 or NC_004567.2_2346458_2345367 or NC_004567.2_2264337_2263063

Genes: NC_004567.2_2447053_2445860, NC_004567.2_3133074_3131914, NC_004567.2_230756_229623, NC_004567.2_2568684_2567560, NC_004567.2_2346458_2345367, NC_004567.2_2264337_2263063